A KEGG organism pathway
Organism: Listeria monocytogenes J1816 (serotype 4b) (Prokaryotes > Bacteria > Bacilli > Listeria)
Projected from a reference pathway through KEGG orthologs, so not all of it need apply to this organism.

## Genes
  LM220_20345: glycosyl hydrolase family 38 [K01191; EC 3.2.1.24]
  LM220_20350: alpha-mannosidase [K01191; EC 3.2.1.24]
  LM220_21425: alpha-mannosidase [K01191; EC 3.2.1.24]

This pathway is Other glycan degradation - Listeria monocytogenes J1816 (serotype 4b).
KEGG pathway lmoj00511
Class: Metabolism > Glycan biosynthesis and metabolism
